AGORA2 Escherichia coli PA40: Pyrimidine synthesis
Organism: Escherichia coli PA40
23 reactions and 17 genes.

1. Carbamoyl-Phosphate Synthase (Glutamine-Hydrolysing) (CBPS), EC 6.3.5.5
   2 ATP + L-glutamine + H2O + Bicarbonate => 2 ADP + Carbamoyl phosphate + L-glutamate + 2 H+ + phosphate  (cytosol)
   Genes: 1005508.3.231_4.peg or 1005508.3.232_1.peg

2. aspartate carbamoyltransferase (ASPCT), EC 2.1.3.2
   L-aspartate + Carbamoyl phosphate => N-Carbamoyl-L-aspartate + H+ + phosphate  (cytosol)
   Genes: 1005508.3.43_5.peg

3. Dihydroorotase (DHORTS), EC 3.5.2.3
   (S)-dihydroorotate + H2O <=> N-Carbamoyl-L-aspartate + H+  (cytosol)
   Genes: 1005508.3.1774_6.peg

4. CTP Synthase (Glutamine) (CTPS2), EC 6.3.4.2
   ATP + L-glutamine + H2O + UTP => ADP + CTP + L-glutamate + 2 H+ + phosphate  (cytosol)
   Genes: 1005508.3.3967_19.peg

5. dihydoorotic acid dehydrogenase (quinone8) (DHORD2), EC 1.3.5.2
   (S)-dihydroorotate + Ubiquinone-8 => Orotate + Ubiquinol-8  (cytosol)
   Genes: 1005508.3.1281_12.peg

6. Orotidine-5-phosphate pyrophosphate phosphoribosyltransferase (OROTPT), EC 2.4.2.10
   Orotate + 5-Phospho-alpha-D-ribose 1-diphosphate => Orotidine 5-phosphate + Diphosphate  (cytosol)
   Genes: 1005508.3.4893_13.peg

7. Orotidine-5-Phosphate Decarboxylase (OMPDC), EC 4.1.1.23
   H+ + Orotidine 5-phosphate => CO2 + UMP  (cytosol)
   Genes: 1005508.3.2142_14.peg

8. dihydroorotic acid (menaquinone-8) (DHORD5), EC 1.3.5.2
   (S)-dihydroorotate + Menaquinone 8 => Menaquinol 8 + Orotate  (cytosol)
   Genes: 1005508.3.1281_12.peg

9. Uridine Kinase (ATP:Uridine) (URIK1), EC 2.7.1.213, 2.7.1.48
   ATP + Uridine => ADP + H+ + UMP  (cytosol)
   Genes: BE99_RS11330

10. cytidine kinase (dCTP:Cytidine) (URIK10), EC 2.7.1.48
   Cytidine + dCTP => CMP + dCDP + H+  (cytosol)
   Genes: BE99_RS11330

11. cytidine kinase (dUTP:Cytidine) (URIK11), EC 2.7.1.48
   Cytidine + dUTP => CMP + dUDP + H+  (cytosol)
   Genes: BE99_RS11330

12. cytidine kinase (dATP:Cytidine) (URIK12), EC 2.7.1.48
   Cytidine + dATP => CMP + dADP + H+  (cytosol)
   Genes: BE99_RS11330

13. cytidine kinase (dGTP:Cytidine) (URIK13), EC 2.7.1.48
   Cytidine + dGTP => CMP + dGDP + H+  (cytosol)
   Genes: BE99_RS11330

14. cytidine kinase (dTTP:Cytidine) (URIK14), EC 2.7.1.48
   Cytidine + dTTP => CMP + dTDP + H+  (cytosol)
   Genes: BE99_RS11330

15. uridine kinase (GTP:Uridine) (URIK2), EC 2.7.1.48
   GTP + Uridine => GDP + H+ + UMP  (cytosol)
   Genes: BE99_RS11330

16. uridine kinase (ITP:Uridine) (URIK3), EC 2.7.1.48
   ITP(3-) + Uridine => H+ + IDP(3-) + UMP  (cytosol)
   Genes: BE99_RS11330

17. uridine kinase (UTP:Uridine) (URIK4), EC 2.7.1.48
   Uridine + UTP => H+ + UDP + UMP  (cytosol)
   Genes: BE99_RS11330

18. uridine kinase (dCTP:Uridine) (URIK5), EC 2.7.1.48
   dCTP + Uridine => dCDP + H+ + UMP  (cytosol)
   Genes: BE99_RS11330

19. uridine kinase (dUTP:Uridine) (URIK6), EC 2.7.1.48
   dUTP + Uridine => dUDP + H+ + UMP  (cytosol)
   Genes: BE99_RS11330

20. uridine kinase (dATP:Uridine) (URIK7), EC 2.7.1.48
   dATP + Uridine => dADP + H+ + UMP  (cytosol)
   Genes: BE99_RS11330

21. uridine kinase (dGTP:Uridine) (URIK8), EC 2.7.1.48
   dGTP + Uridine => dGDP + H+ + UMP  (cytosol)
   Genes: BE99_RS11330

22. uridine kinase (dTTP:Uridine) (URIK9), EC 2.7.1.48
   dTTP + Uridine => dTDP + H+ + UMP  (cytosol)
   Genes: BE99_RS11330

23. yUMP synthetase (YUMPS), EC 4.2.1.70
   alpha-D-Ribose 5-phosphate + uracil <=> H2O + Pseudouridine 5-phosphate  (cytosol)
   Genes: (BE99_RS05755 and BE99_RS09755) or (BE99_RS23945 and BE99_RS10375 and BE99_RS08475 and BE99_RS15865 and BE99_RS17235 and BE99_RS16690)

Genes: 1005508.3.43_5.peg, 1005508.3.231_4.peg, 1005508.3.232_1.peg, 1005508.3.3967_19.peg, 1005508.3.1281_12.peg, 1005508.3.1774_6.peg, 1005508.3.2142_14.peg, 1005508.3.4893_13.peg, BE99_RS11330, BE99_RS05755, BE99_RS09755, BE99_RS23945, BE99_RS10375, BE99_RS08475, BE99_RS15865, BE99_RS17235, BE99_RS16690